Carbohydrates and related molecules in an organism or community that the file does not name
Subsystem of SRR9274845.asm1 (Gibbons-Lab/2021_microbiome_course_data), a genome-scale metabolic model of an organism or community that the file does not name. It holds 9 reactions and 6 genes.
The model file names no subsystems; reactions are grouped by the subsystem or pathway that their identifiers have in BiGG, VMH, KEGG or MetaCyc, so a group may be only a fragment of its pathway.

1. Aldehyde dehydrogenase  propanal  NAD
   H2O + NAD+ + Propanal => 2 H+ + NADH + Propionate (n-C3:0)  (cytosol)
   Genes: k141_112_206

2. Aldehyde dehydrogenase  aminoacetaldehyde  NAD
   Aminoacetaldehyde C2H5NO + H2O + NAD+ => Glycine + 2 H+ + NADH  (cytosol)
   Genes: k141_112_206

3. Aldehyde dehydrogenase  hexanal  NAD, EC 1.2.1.3, 1.2.1.36, 1.2.1.48, 1.2.1.5
   H2O + Hexanal + NAD+ => 2 H+ + Hexanoate (n-C6:0) + NADH  (cytosol)
   Genes: k141_112_206

4. Galactarate dehydratase, EC 4.2.1.42
   D Galactarate => 5 Dehydro 4 deoxy D glucarate + H2O  (cytosol)
   Genes: k141_29_100

5. 5 dehydro 4 deoxyglucarate dehydratase
   5 Dehydro 4 deoxy D glucarate + H+ => 2 5 Dioxopentanoate + CO2 + H2O  (cytosol)

6. Inositol catabolic reactions  lumped
   2-Inosose + ATP => ADP + Dihydroxyacetone phosphate + 2 H+ + Malonate semialdehyde  (cytosol)
   Genes: k141_50_55

7. Alpha N arabinofuranosidase
   Alpha L Arabinan + 3 H2O => 3 L-Arabinose  (extracellular space)
   Genes: k141_10_66

8. B phosphoglucomutase, EC 5.4.2.6
   Beta D glucose 6 phosphate <=> Beta D Glucose 1 phosphate  (cytosol)
   Genes: k141_10_12

9. Succinate dehydrogenase
   FADH2 [cytosol] + 2 H+ [extracellular space] + Menaquinone 7 [cytosol] => FAD [cytosol] + 2 H+ [cytosol] + Menaquinol 7 [cytosol]
   Genes: k141_27_57